One subsystem of AGORA2 Lactobacillus plantarum WCFS1, a genome-scale metabolic model of Lactobacillus plantarum WCFS1, version 2.01: 15 reactions and 16 genes.
Reactions are grouped by the subsystem they have in other AGORA2 strains.

1. N-acetylornithine carbamoyltransferase, EC 2.1.3.9
   N(2)-acetyl-L-ornithine + Carbamoyl phosphate → N-Acetyl-L-citrulline + phosphate  (cytoplasm)
   Genes: 220668.9.peg.440

2. acetylornithine transaminase, EC 2.6.1.11
   N(2)-acetyl-L-ornithine + 2-Oxoglutarate ⇌ 2-acetamido-5-oxopentanoate + L-glutamate  (cytoplasm)
   Genes: 220668.9.401_7.peg or 220668.9.436_7.peg

3. glutamate 5-kinase, EC 2.7.2.11
   ATP + L-glutamate → ADP + L-Glutamate 5-phosphate  (cytoplasm)
   Genes: 220668.9.14.peg

4. Glutamate-5-semialdehyde dehydrogenase, reversible, EC 1.2.1.41
   L-Glutamate 5-phosphate + H+ + NADPH ⇌ L-Glutamate 5-semialdehyde + NADP+ + phosphate  (cytoplasm)
   Genes: 220668.9.15.peg

5. ornithine transacetylase, EC 2.3.1.35
   N(2)-acetyl-L-ornithine + L-glutamate ⇌ N-acetyl-L-glutamate(2-) + Ornithine  (cytoplasm)
   Genes: 220668.9.1621_17.peg or 220668.9.2388_17.peg

6. acetylglutamate kinase, EC 2.7.2.8
   N-acetyl-L-glutamate(2-) + ATP → N-acetyl-L-gamma-glutamyl phosphate(3-) + ADP  (cytoplasm)
   Genes: 220668.9.437_19_1.peg

7. amidase, EC 3.5.1.4
   4-Guanidinobutanamide + H2O → 4-Guanidinobutanoate + Ammonium  (cytoplasm)
   Genes: 220668.9.peg.353

8. amidase, EC 3.5.1.4
   H2O + 2-Phenylacetamide → Ammonium + phenylacetate  (cytoplasm)
   Genes: 220668.9.peg.353

9. amidase, EC 3.5.1.4
   Acetamide + H2O → Acetate + Ammonium  (cytoplasm)
   Genes: 220668.9.peg.353

10. amidase, EC 3.5.1.4
   Acrylamide + H2O → acrylate + Ammonium  (cytoplasm)
   Genes: 220668.9.peg.353

11. L-Erythro-4-Hydroxyglutamate:2-Oxoglutarate Aminotransferase, EC 2.6.1.1
   2-Oxoglutarate + erythro-4-hydroxy-L-glutamate(1-) → 4-hydroxy-2-oxoglutarate(2-) + L-glutamate  (cytoplasm)
   Genes: 220668.9.peg.1182 or 220668.9.peg.1467 or 220668.9.peg.2246 or 220668.9.peg.2303

12. 2-dehydro-3-deoxy-phosphogluconate aldolase, EC 4.1.2.14
   4-hydroxy-2-oxoglutarate(2-) ⇌ glyoxylate + Pyruvate  (cytoplasm)
   Genes: 220668.9.peg.208

13. methylthioadenosine nucleosidase, EC 3.2.2.16
   5-Methylthioadenosine + H2O → 5-Methylthio-D-ribose + Adenine  (cytoplasm)
   Genes: 220668.9.peg.1844

14. L-ProlineNADP+ 5-oxidoreductase, EC 1.5.1.2
   NADP+ + L-proline ⇌ 1-Pyrroline-5-carboxylate + 2 H+ + NADPH  (cytoplasm)
   Genes: 220668.9.peg.465

15. L-ProlineNAD+ 5-Oxidoreductase, EC 1.5.1.2, 1.5.99.8
   NAD+ + L-proline → 1-Pyrroline-5-carboxylate + 2 H+ + NADH  (cytoplasm)
   Genes: 220668.9.peg.465

Genes: 220668.9.437_19_1.peg, 220668.9.peg.440, 220668.9.401_7.peg, 220668.9.436_7.peg, 220668.9.peg.353, 220668.9.peg.208, 220668.9.peg.1182, 220668.9.peg.1467, 220668.9.peg.2246, 220668.9.peg.2303, 220668.9.15.peg, 220668.9.14.peg, 220668.9.peg.1844, 220668.9.1621_17.peg, 220668.9.2388_17.peg, 220668.9.peg.465

Subsystem: Arginine and proline metabolism